One subsystem of AGORA2 Tropheryma whipplei str Twist, a genome-scale metabolic model of Tropheryma whipplei str Twist, version 2.01: 51 reactions and 16 genes.

1. R07384
   CMP + 2 H+ + Plasmenylethanolamine ⇌ 1-Alkenyl-2-acylglycerol + CDP-ethanolamine(1-)  (cytosol)
   Genes: g.338.peg.56
   MetaNetX MNXR17268

2. CDP-glycerol polyglycerophosphate glycerophosphotransferase
   N-Acetyl-beta-D-mannosaminyl-1,4-N-acetyl-D- glucosaminyldiphosphoundecaprenol + 45 CDPglycerol ⇌ 45 CMP + 45 H+ + Prenol-45n teichoic acid  (cytosol)
   MetaNetX MNXR28650

3. D-alanine-polyphosphoribitol ligase
   45 D-alanine + 45 ATP + Prenol-45n teichoic acid → 45 AMP + 45 H2O + 45 Diphosphate + Prenol-45n teichoic acid-alanine substituted  (cytosol)
   MetaNetX MNXR28649

4. Teichoic acid D-alanine substituted export
   Peptidoglycan polymer (n-1 subunits) + Prenol-45n teichoic acid-alanine substituted ⇌ glycerol teichoic acid (n=45), linked, D-ala substituted + Undecaprenyl phosphate  (cytosol)
   Genes: g.338.peg.59 and unknown gene
   MetaNetX MNXR28654

5. UDP-N-acetylglucosamine:undecaprenylphosphate N-acetylglucosamine -1-phosphate transferase, EC 2.7.8.33
   UDP-N-acetyl-alpha-D-glucosamine(2-) + Undecaprenyl phosphate → UMP + Undecaprenyl diphospho N-acetyl-glucosamine  (cytosol)
   Genes: g.338.peg.679
   MetaNetX MNXR81467

6. Minor teichoic acid synthesis (n=30)
   H2O + 30 UDP-N-acetyl-D-galactosamine(2-) + 30 UDPglucose ⇌ minor teichoic acid (acetylgalactosamine glucose phosphate, n=30) + 30 UDP + 30 UMP  (cytosol)
   MetaNetX MNXR84311

7. phospho-N-acetylmuramoyl-pentapeptide-transferase (gamma-glutamate), EC 2.7.8.13
   UDP-N-acetylmuramoyl-L-alanyl-gamma-D-glutamyl-L-lysyl-D-alanyl-D-alanine + Undecaprenyl phosphate → Undecaprenyl-diphospho-N-acetylmuramoyl-L-alanyl-gamma-D-glutamyl-L-lysyl-D-alanyl-D-alanine + UMP  (cytosol)
   Genes: g.338.peg.56
   MetaNetX MNXR55822

8. UDP-N-acetylglucosamine-N-acetylmuramyl-(pentapeptide)pyrophosphoryl-undecaprenol N-acetylglucosamine transferase, EC 2.4.1.227
   Undecaprenyl-diphospho-N-acetylmuramoyl-L-alanyl-gamma-D-glutamyl-L-lysyl-D-alanyl-D-alanine + UDP-N-acetyl-alpha-D-glucosamine(2-) → H+ + Undecaprenyl-diphospho-N-acetylmuramoyl-(N-acetylglucosamine)-L-alanyl-gamma-D-glutamyl-L-lysyl-D-alanyl-D-alanine + UDP  (cytosol)
   Genes: g.338.peg.34
   MetaNetX MNXR55984

9. glutamine synthetase (uaaGgla), EC 6.3.1.2
   ATP + Ammonium + Undecaprenyl-diphospho-N-acetylmuramoyl-(N-acetylglucosamine)-L-alanyl-gamma-D-glutamyl-L-lysyl-D-alanyl-D-alanine → ADP + H+ + phosphate + Undecaprenyl-diphospho-N-acetylmuramoyl-(N-acetylglucosamine)-L-alanyl-D-isoglutaminyl-L-lysyl-D-alanyl-D-alanine  (cytosol)
   Genes: g.338.peg.109
   MetaNetX MNXR83020

10. phospho-N-acetylmuramoyl-pentapeptide-transferase (meso-2,6-diaminopimelate), EC 2.7.8.13
   Undecaprenyl phosphate + UDP-N-acetylmuramoyl-L-alanyl-D-glutamyl-meso-2,6-diaminopimeloyl-D-alanyl-D-alanine → Undecaprenyl-diphospho-N-acetylmuramoyl-L-alanyl-D-glutamyl-meso-2,6-diaminopimeloyl-D-alanyl-D-alanine + UMP  (cytosol)
   Genes: g.338.peg.56
   MetaNetX MNXR4101

11. UDP-N-acetylglucosamine-N-acetylmuramyl-(pentapeptide)pyrophosphoryl-undecaprenol N-acetylglucosamine transferase, EC 2.4.1.227
   UDP-N-acetyl-alpha-D-glucosamine(2-) + Undecaprenyl-diphospho-N-acetylmuramoyl-L-alanyl-D-glutamyl-meso-2,6-diaminopimeloyl-D-alanyl-D-alanine → H+ + Undecaprenyl-diphospho-N-acetylmuramoyl-(N-acetylglucosamine)-L-ala-D-glu-meso-2,6-diaminopimeloyl-D-ala-D-ala + UDP  (cytosol)
   Genes: g.338.peg.34
   MetaNetX MNXR55985

12. glutamine synthetase (uaagmda), EC 6.3.1.2
   ATP + Ammonium + Undecaprenyl-diphospho-N-acetylmuramoyl-(N-acetylglucosamine)-L-ala-D-glu-meso-2,6-diaminopimeloyl-D-ala-D-ala → ADP + H+ + phosphate + Undecaprenyl-diphospho-N-acetylmuramoyl-(N-acetylglucosamine)-L-alanyl-D-glutaminyl-meso-2,6-diaminopimeloyl-D-alanyl-D-alanine  (cytosol)
   Genes: g.338.peg.109
   MetaNetX MNXR83021

13. Peptidoglycan subunit synthesis
   Peptidoglycan polymer (n-1 subunits) + H+ + Undecaprenyl-diphospho-N-acetylmuramoyl-(N-acetylglucosamine)-L-ala-D-glu-meso-2,6-diaminopimeloyl-D-ala-D-ala → Peptidoglycan polymer (n subunits) + CO2 + Undecaprenyl diphosphate  (cytosol)
   Genes: g.338.peg.241
   MetaNetX MNXR67415

14. undecaprenyl-diphosphatase, EC 3.6.1.27
   H2O + Undecaprenyl diphosphate → H+ + phosphate + Undecaprenyl phosphate  (cytosol)
   Genes: g.338.peg.875
   MetaNetX MNXR55989

15. Teichoic acid glucose substituted export
   Peptidoglycan polymer (n-1 subunits) + Prenol-45n teichoic acid-glucose substituted ⇌ glycerol teichoic acid (n=45), linked, glucose substituted + Undecaprenyl phosphate  (cytosol)
   Genes: g.338.peg.59 and unknown gene
   MetaNetX MNXR28653

16. Teichoic acid unsubstituted export
   Peptidoglycan polymer (n-1 subunits) + Prenol-45n teichoic acid ⇌ glycerol teichoic acid (n=45), linked, unsubstituted + Undecaprenyl phosphate  (cytosol)
   Genes: unknown gene and g.338.peg.59
   MetaNetX MNXR28652

17. Polyglycerol-phosphate alpha-glucosyltransferase
   Prenol-45n teichoic acid + 45 UDPglucose ⇌ 45 H+ + Prenol-45n teichoic acid-glucose substituted + 45 UDP  (cytosol)
   MetaNetX MNXR80491

18. Ethanolamine ammonia-lyase, EC 4.3.1.7
   Ethanolamine → Acetaldehyde + Ammonium  (cytosol)
   Genes: g.338.peg.632
   Rhea 15316; KEGG R00749; MetaNetX MNXR97968

19. glucosamine-1-phosphate N-acetyltransferase, EC 2.3.1.157
   Acetyl-CoA + D-Glucosamine 1-phosphate → N-Acetyl-D-glucosamine 1-phosphate + CoA + H+  (cytosol)
   Genes: 203267.6.255_5_4.peg
   MetaNetX MNXR2417

20. glutamine synthetase (uaaAgld), EC 6.3.1.2
   ATP + Ammonium + Undecaprenyl-diphospho-N-acetylmuramoyl-(N-acetylglucosamine)-L-alanyl-D-glutamyl-L-lysyl-D-alanyl-D-alanine → ADP + H+ + phosphate + Undecaprenyl-diphospho-N-acetylmuramoyl-(N-acetylglucosamine)-L-alanyl-D-glutaminyl-L-lysyl-D-alanyl-D-alanine  (cytosol)
   Genes: g.338.peg.109
   MetaNetX MNXR83019

21. isoheptadecanoyl-UDP-glucosyltransferase (monoglucosyl)
   1,2-Diisoheptadecanoyl-sn-glycerol + UDPglucose ⇌ H+ + Monoglucosyl-1,2 diisoheptadecanoylglycerol + UDP  (cytosol)
   MetaNetX MNXR80528

22. isoheptadecanoyl-UDP-glucosyltransferase (diglucosyl)
   Monoglucosyl-1,2 diisoheptadecanoylglycerol + UDPglucose ⇌ Diglucosyl-1,2 diisoheptadecanoylglycerol + H+ + UDP  (cytosol)
   MetaNetX MNXR80519

23. isoheptadecanoyl-lipoteichoic acid synthesis (n=24), linked, unsubstituted, EC 2.7.8.12
   24 CDPglycerol + Diglucosyl-1,2 diisoheptadecanoylglycerol ⇌ 24 CMP + 24 H+ + Isoheptadecanoyllipoteichoic acid (n=24), linked, unsubstituted  (cytosol)
   MetaNetX MNXR28749

24. Isoheptadecanoyl-lipoteichoic acid synthesis n=24 linked glucose substituted
   Isoheptadecanoyllipoteichoic acid (n=24), linked, unsubstituted + 24 UDPglucose ⇌ 24 H+ + Isoheptadecanoyllipoteichoic acid (n=24), linked, glucose substituted + 24 UDP  (cytosol)
   MetaNetX MNXR80537

25. Isoheptadecanoyl-lipoteichoic acid synthesis n=24 unlinked D-alanine substituted
   24 D-alanine + 24 ATP + Isoheptadecanoyllipoteichoic acid (n=24), linked, unsubstituted → 24 AMP + 24 H2O + Isoheptadecanoyllipoteichoic acid (n=24), linked, D-alanine substituted + 24 Diphosphate  (cytosol)
   MetaNetX MNXR28776

26. isoheptadecanoyl-lipoteichoic acid synthesis (n=24), linked, N-acetylglucosamine substituted, EC 2.7.8.-
   Isoheptadecanoyllipoteichoic acid (n=24), linked, unsubstituted + 24 UDP-N-acetyl-alpha-D-glucosamine(2-) ⇌ 24 H+ + Isoheptadecanoyllipoteichoic acid (n=24), linked, N-acetyl-D-glucosamine + 24 UDP  (cytosol)
   Genes: g.338.peg.679
   MetaNetX MNXR67457

27. phosphoglucosamine mutase, EC 5.4.2.10
   D-Glucosamine 1-phosphate ⇌ D-Glucosamine 6-phosphate  (cytosol)
   Genes: 203267.6.197_3.peg
   MetaNetX MNXR4183

28. Stearoyl-UDP-glucosyltransferase monoglucosyl
   1,2-Diacyl-sn-glycerol (dioctadecanoyl, n-C18:0) + UDPglucose → H+ + Monoglucosyl-1,2 distearoylglycerol + UDP  (cytosol)
   MetaNetX MNXR94335

29. Stearoyl-UDP-glucosyltransferase diglucosyl
   Monoglucosyl-1,2 distearoylglycerol + UDPglucose → Diglucosyl-1,2 distearoylglycerol + H+ + UDP  (cytosol)
   MetaNetX MNXR80518

30. stearoyl-lipoteichoic acid synthesis (n=24), linked, unsubstituted, EC 2.7.8.12
   24 CDPglycerol + Diglucosyl-1,2 distearoylglycerol ⇌ 24 CMP + 24 H+ + Stearoyllipoteichoic acid (n=24), linked, unsubstituted  (cytosol)
   MetaNetX MNXR28748

31. Stearoyl-lipoteichoic acsd synthesis n=24 linked glucose substituted
   Stearoyllipoteichoic acid (n=24), linked, unsubstituted + 24 UDPglucose ⇌ 24 H+ + Stearoyllipoteichoic acid (n=24), linked, glucose substituted + 24 UDP  (cytosol)
   MetaNetX MNXR80536

32. Stearoyl-lipoteichoic acid synthesis n=24 unlinked D-alanine substituted
   24 D-alanine + 24 ATP + Stearoyllipoteichoic acid (n=24), linked, unsubstituted → 24 AMP + 24 H2O + 24 Diphosphate + Stearoyllipoteichoic acid (n=24), linked, D-alanine substituted  (cytosol)
   MetaNetX MNXR28775

33. stearoyl-lipoteichoic acid synthesis (n=24), linked, N-acetylglucosamine substituted, EC 2.7.8.-
   Stearoyllipoteichoic acid (n=24), linked, unsubstituted + 24 UDP-N-acetyl-alpha-D-glucosamine(2-) ⇌ 24 H+ + Stearoyllipoteichoic acid (n=24), linked, N-acetyl-D-glucosamine + 24 UDP  (cytosol)
   Genes: g.338.peg.679
   MetaNetX MNXR67456

34. DTDP-4-Dehydrorhamnose 3, 5-Epimerase, EC 5.1.3.13
   dTDP-4-dehydro-6-deoxy-alpha-D-glucose(2-) → dTDP-4-dehydro-6-deoxy-L-mannose(2-)  (cytosol)
   Genes: g.338.peg.753
   MetaNetX MNXR74752

35. anteisoheptadecanoyl-lipoteichoic acid synthesis (n=24), linked, unsubstituted, EC 2.7.8.12
   24 CDPglycerol + Diglucosyl-1,2 dianteisoheptadecanoylglycerol ⇌ Anteisoheptadecanoyllipoteichoic acid (n=24), linked, unsubstituted + 24 CMP + 24 H+  (cytosol)
   MetaNetX MNXR28750

36. Anteisoheptadecanoyl-lipoteichoic acid synthesis n=24 linked glucose substituted
   Anteisoheptadecanoyllipoteichoic acid (n=24), linked, unsubstituted + 24 UDPglucose ⇌ Anteisoheptadecanoyllipoteichoic acid (n=24), linked, glucose substituted + 24 H+ + 24 UDP  (cytosol)
   MetaNetX MNXR80538

37. Anteisoheptadecanoyl-lipoteichoic acid synthesis n=24 unlinked D-alanine substituted
   Anteisoheptadecanoyllipoteichoic acid (n=24), linked, unsubstituted + 24 D-alanine + 24 ATP → Anteisoheptadecanoyllipoteichoic acid (n=24), linked, D-alanine substituted + 24 AMP + 24 H2O + 24 Diphosphate  (cytosol)
   MetaNetX MNXR28777

38. anteisoheptadecanoyl-lipoteichoic acid synthesis (n=24), linked, N-acetylglucosamine substituted, EC 2.7.8.-
   Anteisoheptadecanoyllipoteichoic acid (n=24), linked, unsubstituted + 24 UDP-N-acetyl-alpha-D-glucosamine(2-) ⇌ Anteisoheptadecanoyllipoteichoic acid (n=24), linked, N-acetyl-D-glucosamine + 24 H+ + 24 UDP  (cytosol)
   Genes: g.338.peg.679
   MetaNetX MNXR67458

39. myristoyl-lipoteichoic acid synthesis (n=24), linked, N-acetylglucosamine substituted, EC 2.7.8.-
   Myristoyllipoteichoic acid (n=24), linked, unsubstituted + 24 UDP-N-acetyl-alpha-D-glucosamine(2-) ⇌ 24 H+ + Myristoyllipoteichoic acid (n=24), linked, N-acetyl-D-glucosamine + 24 UDP  (cytosol)
   Genes: g.338.peg.679
   MetaNetX MNXR67455

40. palmitoyl-lipoteichoic acid synthesis (n=24), linked, N-acetylglucosamine substituted, EC 2.7.8.-
   Palmitoyllipoteichoic acid (n=24), linked, unsubstituted + 24 UDP-N-acetyl-alpha-D-glucosamine(2-) ⇌ 24 H+ + Palmitoyllipoteichoic acid (n=24), linked, N-acetyl-D-glucosamine + 24 UDP  (cytosol)
   Genes: g.338.peg.679
   MetaNetX MNXR67454

41. anteisopentadecanoyl-lipoteichoic acid synthesis (n=24), linked, N-acetylglucosamine substituted, EC 2.7.8.-
   Anteisopentadecanoyllipoteichoic acid (n=24), linked, unsubstituted + 24 UDP-N-acetyl-alpha-D-glucosamine(2-) ⇌ Anteisopentadecanoyllipoteichoic acid (n=24), linked, N-acetyl-D-glucosamine + 24 H+ + 24 UDP  (cytosol)
   Genes: g.338.peg.679
   MetaNetX MNXR67461

42. isotetradecanoyl-lipoteichoic acid synthesis (n=24), linked, N-acetylglucosamine substituted, EC 2.7.8.-
   Isotetradecanoyllipoteichoic acid (n=24), linked, unsubstituted + 24 UDP-N-acetyl-alpha-D-glucosamine(2-) ⇌ 24 H+ + Isotetradecanoyllipoteichoic acid (n=24), linked, N-acetyl-D-glucosamine + 24 UDP  (cytosol)
   Genes: g.338.peg.679
   MetaNetX MNXR67459

43. isopentadecanoyl-lipoteichoic acid synthesis (n=24), linked, N-acetylglucosamine substituted, EC 2.7.8.-
   Isopentadecanoyllipoteichoic acid (n=24), linked, unsubstituted + 24 UDP-N-acetyl-alpha-D-glucosamine(2-) ⇌ 24 H+ + Isopentadecanoyllipoteichoic acid (n=24), linked, N-acetyl-D-glucosamine + 24 UDP  (cytosol)
   Genes: g.338.peg.679
   MetaNetX MNXR67460

44. isohexadecanoyl-lipoteichoic acid synthesis (n=24), linked, N-acetylglucosamine substituted, EC 2.7.8.-
   Isohexadecanoyllipoteichoic acid (n=24), linked, unsubstituted + 24 UDP-N-acetyl-alpha-D-glucosamine(2-) ⇌ 24 H+ + Isohexadecanoyllipoteichoic acid (n=24), linked, N-acetyl-D-glucosamine + 24 UDP  (cytosol)
   Genes: g.338.peg.679
   MetaNetX MNXR67462

45. UDP-N-acetylenolpyruvoylglucosamine reductase, EC 1.1.1.158
   H+ + NADPH + UDP-N-acetyl-3-O-(1-carboxyvinyl)-D-glucosamine → NADP+ + UDP-N-acetylmuramate  (cytosol)
   Genes: g.338.peg.976
   MetaNetX MNXR55988

46. UDP-N-acetylmuramoyl-L-alanine synthetase, EC 6.3.2.8
   L-alanine + ATP + UDP-N-acetylmuramate → ADP + H+ + phosphate + UDP-N-acetylmuramoyl-L-alanine  (cytosol)
   Genes: g.338.peg.207
   MetaNetX MNXR55986

47. UDP-N-acetylmuramoyl-L-alanyl-D-glutamate synthetase, EC 6.3.2.9
   ATP + D-Glutamate + UDP-N-acetylmuramoyl-L-alanine → ADP + H+ + phosphate + UDP-N-acetylmuramoyl-L-alanyl-D-glutamate  (cytosol)
   Genes: g.338.peg.275
   MetaNetX MNXR5205

48. UDP-N-acetylmuramoyl-L-alanyl-D-glutamyl-meso-2,6-diaminopimelate synthetase, EC 6.3.2.13
   meso-2,6-Diaminoheptanedioate + ATP + UDP-N-acetylmuramoyl-L-alanyl-D-glutamate → ADP + H+ + phosphate + UDP-N-acetylmuramoyl-L-alanyl-D-gamma-glutamyl-meso-2,6-diaminopimelate  (cytosol)
   Genes: g.338.peg.727
   MetaNetX MNXR5186

49. UDP-N-acetylmuramoyl-L-alanyl-D-glutamyl-meso-2,6-diaminopimeloyl-D-alanyl-D-alanine synthetase, EC 6.3.2.15
   D-Alanyl-D-alanine + ATP + UDP-N-acetylmuramoyl-L-alanyl-D-gamma-glutamyl-meso-2,6-diaminopimelate → ADP + H+ + phosphate + UDP-N-acetylmuramoyl-L-alanyl-D-glutamyl-meso-2,6-diaminopimeloyl-D-alanyl-D-alanine  (cytosol)
   MetaNetX MNXR5251

50. undecaprenyl-diphosphate synthase
   all trans Decaprenyl diphosphate + Isopentenyl diphosphate → Diphosphate + Undecaprenyl diphosphate  (cytosol)
   MetaNetX MNXR79867

51. URFGTT, EC 2.1.1.-
   2-Octaprenyl-6-methoxy-1,4-benzoquinone + S-Adenosyl-L-methionine → 2-Octaprenyl-3-methyl-6-methoxy-1,4-benzoquinone + S-Adenosyl-L-homocysteine + H+  (cytosol)
   Genes: 203267.6.67_13.peg
   MetaNetX MNXR56039

Genes: g.338.peg.679, g.338.peg.56, g.338.peg.632, 203267.6.255_5_4.peg, g.338.peg.109, g.338.peg.241, 203267.6.197_3.peg, g.338.peg.753, g.338.peg.59, g.338.peg.727, g.338.peg.34, g.338.peg.275, g.338.peg.207, g.338.peg.976, g.338.peg.875, 203267.6.67_13.peg

Subsystem: Cell wall biosynthesis